# Pantothenate and CoA biosynthesis - Dehalococcoides mccartyi BTF08
KEGG pathway dmc00770
Organism: Dehalococcoides mccartyi BTF08 (Prokaryotes > Bacteria > Chloroflexota > Dehalococcoides)
Projected from a reference pathway through KEGG orthologs, so not all of it need apply to this organism.
Class: Metabolism > Metabolism of cofactors and vitamins

[Coenzyme A biosynthesis, pantothenate => CoA (module M00120, complete in this genome)]
Step 1: Pantothenate => D-4'-Phosphopantothenate. ATP + Pantothenate <=> ADP + D-4'-Phosphopantothenate (R03018, EC 2.7.1.33). Catalysed by type III pantothenate kinase: coaX (btf_394).
Step 2: D-4'-Phosphopantothenate => (R)-4'-Phosphopantothenoyl-L-cysteine. CTP + D-4'-Phosphopantothenate + L-Cysteine <=> CMP + Diphosphate + (R)-4'-Phosphopantothenoyl-L-cysteine (R04231, EC 6.3.2.5). Catalysed by phosphopantothenoylcysteine decarboxylase / phosphopantothenate---cysteine ligase: coaBC (btf_395).
Step 3: (R)-4'-Phosphopantothenoyl-L-cysteine => Pantetheine 4'-phosphate. (R)-4'-Phosphopantothenoyl-L-cysteine <=> Pantetheine 4'-phosphate + CO2 (R03269, EC 4.1.1.36). Catalysed by phosphopantothenoylcysteine decarboxylase / phosphopantothenate---cysteine ligase: coaBC.
Step 4: Pantetheine 4'-phosphate <=> Dephospho-CoA. ATP + Pantetheine 4'-phosphate <=> Diphosphate + Dephospho-CoA (R03035, EC 2.7.7.3). Catalysed by pantetheine-phosphate adenylyltransferase: coaD (btf_130).
Step 5: Dephospho-CoA => CoA. ATP + Dephospho-CoA <=> ADP + CoA (R00130, EC 2.7.1.24). Catalysed by dephospho-CoA kinase: coaE (btf_1201).

[Pantothenate biosynthesis, valine/L-aspartate => pantothenate (module M00119, partly present)]
Step 1: L-Valine <=> 3-Methyl-2-oxobutanoic acid. L-Valine + 2-Oxoglutarate <=> 3-Methyl-2-oxobutanoic acid + L-Glutamate (R01214, EC 2.6.1.42). Catalysed by branched-chain amino acid aminotransferase: btf_9.
Step 2: 3-Methyl-2-oxobutanoic acid => 2-Dehydropantoate. 5,10-Methylenetetrahydrofolate + 3-Methyl-2-oxobutanoic acid + H2O <=> Tetrahydrofolate + 2-Dehydropantoate (R01226, EC 2.1.2.11). Catalysed by 3-methyl-2-oxobutanoate hydroxymethyltransferase: panB (btf_724).
Step 3: 2-Dehydropantoate <=> (R)-Pantoate. Reaction R02472. No gene is listed for this step.
Step 4: New starting compound: L-Aspartate => beta-Alanine. L-Aspartate <=> beta-Alanine + CO2 (R00489, EC 4.1.1.11). Catalysed by aspartate 1-decarboxylase: panD (btf_723).
Step 5: (R)-Pantoate + beta-Alanine => Pantothenate. ATP + (R)-Pantoate + beta-Alanine <=> AMP + Diphosphate + Pantothenate (R02473, EC 6.3.2.1). Catalysed by pantoate--beta-alanine ligase: panC (btf_725).

[Further reactions]
Pantetheine 4'-phosphate <=> Dephospho-CoA. Dephospho-CoA + H2O <=> Pantetheine 4'-phosphate + AMP (R03036, EC 3.6.1.9). Catalysed by nucleoside triphosphate diphosphatase: btf_1577.
CoA + Apo-[acyl-carrier protein] => Acyl-carrier protein + Adenosine 3',5'-bisphosphate. CoA + Apo-[acyl-carrier protein] <=> Adenosine 3',5'-bisphosphate + Acyl-carrier protein (R01625, EC 2.7.8.7). Catalysed by holo-[acyl-carrier protein] synthase: acpS (btf_410).
Pyruvate => (S)-2-Acetolactate. (S)-2-Acetolactate + CO2 <=> 2 Pyruvate (R00226, EC 2.2.1.6). Catalysed by acetolactate synthase I/II/III large subunit: ilvB (btf_754); acetolactate synthase I/III small subunit: ilvH (btf_753).
(S)-2-Acetolactate => (R)-2,3-Dihydroxy-3-methylbutanoate. (R)-2,3-Dihydroxy-3-methylbutanoate + NADP+ <=> (S)-2-Acetolactate + NADPH + H+ (R04439, EC 1.1.1.86). Catalysed by ketol-acid reductoisomerase: ilvC (btf_752).
(R)-2,3-Dihydroxy-3-methylbutanoate => 3-Methyl-2-oxobutanoic acid. (R)-2,3-Dihydroxy-3-methylbutanoate <=> 3-Methyl-2-oxobutanoic acid + H2O (R04441, EC 4.2.1.9). Catalysed by dihydroxy-acid dehydratase: ilvD (btf_755).
Pantetheine => Pantetheine 4'-phosphate. ATP + Pantetheine <=> ADP + Pantetheine 4'-phosphate (R02971, EC 2.7.1.33). Catalysed by type III pantothenate kinase: coaX.
N-((R)-Pantothenoyl)-L-cysteine => (R)-4'-Phosphopantothenoyl-L-cysteine. ATP + N-((R)-Pantothenoyl)-L-cysteine <=> ADP + (R)-4'-Phosphopantothenoyl-L-cysteine (R04391, EC 2.7.1.33). Catalysed by type III pantothenate kinase: coaX.

[Modules complete in this genome]
Valine/isoleucine biosynthesis, pyruvate => valine / 2-oxobutanoate => isoleucine (M00019)
Coenzyme A biosynthesis, pantothenate => CoA (M00120)
